AGORA2 Escherichia coli MS 84 1: Fatty acid biosynthesis
Organism: Escherichia coli MS 84 1
3 reactions and 2 genes.

- 3-Hydroxy-OPC4-CoA + Nicotinamide adenine dinucleotide <=> 3-Oxo-OPC4-CoA + proton + Nicotinamide adenine dinucleotide - reduced in the cytosol. 3-Hydroxy-OPC4-CoA :NAD+ Oxidoreductase, encoded by HMPREF9536_RS15355 or HMPREF9536_RS16750.
- 3-Hydroxy-OPC6-CoA + Nicotinamide adenine dinucleotide <=> 3-Oxo-OPC6-CoA + proton + Nicotinamide adenine dinucleotide - reduced in the cytosol. 3-Hydroxy-OPC6-CoA:NAD+ Oxidoreductase, encoded by HMPREF9536_RS16750 or HMPREF9536_RS15355.
- 3-Hydroxy-OPC8-CoA + Nicotinamide adenine dinucleotide <=> 3-Oxo-OPC8-CoA + proton + Nicotinamide adenine dinucleotide - reduced in the cytosol. 3-Hydroxy-OPC8-CoA:NAD+ Oxidoreductase, encoded by HMPREF9536_RS16750 or HMPREF9536_RS15355.

Genes: HMPREF9536_RS15355, HMPREF9536_RS16750